Iron uptake and metabolism in an organism or community that the file does not name
Subsystem of microbacterium_CSC_031_model annotated_curated (pnnl-predictive-phenomics/concerto), a genome-scale metabolic model of an organism or community that the file does not name. It holds 7 reactions.
The model file names no subsystems; reactions are grouped by the subsystem or pathway that their identifiers have in BiGG, VMH, KEGG or MetaCyc, so a group may be only a fragment of its pathway.

- Carboxymycobactin T (R=8 carbon, final carbon is carboxyl group) [C_c] + H+ [periplasm] => Carboxymycobactin T (R=8 carbon, final carbon is carboxyl group) [C_p] + H+ [cytosol]. Carboxymycobactin secretion  to periplasm, no gene assigned.
- Carboxymycobactin T (R=8 carbon, final carbon is carboxyl group) [C_p] + H+ [periplasm] => Carboxymycobactin T (R=8 carbon, final carbon is carboxyl group) [C_e] + H+ [cytosol]. Carboxymycobactin secretion  to extracellular, no gene assigned.
- ATP [C_c] + Fe(III)dicitrate [C_p] + H2O [cytosol] => ADP [C_c] + Fe(III)dicitrate [C_c] + H+ [cytosol] + Phosphate [C_c]. Iron transport from ferric dicitrate via ABC system  periplasm, no gene assigned.
- 2 Citrate + Iron (Fe3+) <=> Fe(III)dicitrate in the C_c. Ferric dicitrate chelation, no gene assigned.
- Ferrypyoverdine P putida KT2440 specific [C_e] + H+ [periplasm] => Ferrypyoverdine P putida KT2440 specific [C_p] + H+ [cytosol]. Ferrypioverdine  Pputida specific  Ton dependent transport, no gene assigned.
- 2 Ferrypyoverdine P putida KT2440 specific [C_p] + Reduced pyrroloquinoline-quinone [C_p] <=> 2 Fe2+ [C_p] + 2 H+ [periplasm] + Pyrroloquinoline-quinone [C_p] + 2 Pyoverdine P putida specific [C_p]. Ferrypyoverdine  dissociation reduction  Pputida specific, no gene assigned.
- ATP [C_c] + H2O [cytosol] + Pyoverdine P putida specific [C_p] => ADP [C_c] + H+ [cytosol] + Phosphate [C_c] + Pyoverdine P putida specific [C_e]. Pyoverdine export system, no gene assigned.